De Novo Triacylglycerol Biosynthesis TG(20:2(11Z,14Z)/18:3(9Z,12Z,15Z)/22:6(4Z,7Z,10Z,13Z,16Z,19Z)) (PW142790)

Organism: Mus musculus
Category: Metabolic
Propagated by homology from PW035541

Description:
A triglyceride (TG, triacylglycerol, TAG, or triacylglyceride) is an ester derived from glycerol and three fatty acids. Triglycerides are the main constituents of body fat in humans and other animals, as well as vegetable fat. They are also present in the blood to enable the bidirectional transference of adipose fat and blood glucose from the liver, and are a major component of human skin oils. (Wikipedia) De novo biosynthesis of triglycerides is also known as the phosphatidic acid pathway, and it is mainly associated with the liver and adipose tissue. All membrane-localized enzymes are coloured dark green in the image. First, dihydroxyacetone phosphate (or glycerone phosphate) from glycolysis is used by the cytosolic enzyme glycerol-3-phosphate dehydrogenase [NAD(+)] to synthesize sn-glycerol 3-phosphate. Second, the mitochondrial outer membrane enzyme glycerol-3-phosphate acyltransferase esterifies an acyl-group to the sn-1 position of sn-glycerol 3-phosphate to form 1-acyl-sn-glycerol 3-phosphate (lysophosphatidic acid or LPA). The next three steps are localized to the endoplasmic reticulum membrane. The enzyme 1-acyl-sn-glycerol-3-phosphate acyltransferase converts LPA into phosphatidic acid (1,2-diacyl-sn-glycerol 3-phosphate) by esterifying an acyl-group to the sn-2 position of the glycerol backbone. Next, magnesium-dependent phosphatidate phosphatase catalyzes the conversion of phosphatidic acid into diacylglycerol. Last, the enzyme diacylglycerol O-acyltransferase synthesizes triacylglycerol from diacylglycerol and a fatty acyl-CoA.

Proteins:
Glycerol-3-phosphate dehydrogenase [NAD(+)], cytoplasmic (Gpd1, P13707); Glycerol-3-phosphate dehydrogenase [NAD(+)], cytoplasmic (Gpd1, Q5DTS5); Glycerol-3-phosphate acyltransferase; 1-acyl-sn-glycerol-3-phosphate acyltransferase

Genes in the diagram:
Gpam, Agpat1, Lpin1, Dgat1

Metabolites:
Coenzyme A; DG(20:2(11Z,14Z)/18:3(9Z,12Z,15Z)/0:0); Dihydroxyacetone phosphate; Docosahexaenoyl-CoA; Eicosadienoyl-CoA; Glycerol 3-phosphate; Hydrogen Ion; LysoPA(20:2(11Z,14Z)/0:0); NAD; NADH; PA(20:2(11Z,14Z)/18:3(9Z,12Z,15Z)); Phosphate; TG(20:2(11Z,14Z)/18:3(9Z,12Z,15Z)/22:6(4Z,7Z,10Z,13Z,16Z,19Z)); Water; α-Linolenoyl-CoA

Reactions among these elements:
1. Dihydroxyacetone phosphate + NADH => Glycerol 3-phosphate + NAD; catalyst: Glycerol-3-phosphate dehydrogenase [NAD(+)], cytoplasmic (Gpd1)
2. Eicosadienoyl-CoA + Glycerol 3-phosphate => Coenzyme A + LysoPA(20:2(11Z,14Z)/0:0); catalyst: Glycerol-3-phosphate acyltransferase (Gpam)
3. LysoPA(20:2(11Z,14Z)/0:0) + α-Linolenoyl-CoA => Coenzyme A + PA(20:2(11Z,14Z)/18:3(9Z,12Z,15Z)); catalyst: 1-Acyl-sn-glycerol-3-phosphate acyltransferase
4. PA(20:2(11Z,14Z)/18:3(9Z,12Z,15Z)) + Water => DG(20:2(11Z,14Z)/18:3(9Z,12Z,15Z)/0:0) + Phosphate; catalyst: Phosphatidate phosphatase
5. DG(20:2(11Z,14Z)/18:3(9Z,12Z,15Z)/0:0) + Docosahexaenoyl-CoA => TG(20:2(11Z,14Z)/18:3(9Z,12Z,15Z)/22:6(4Z,7Z,10Z,13Z,16Z,19Z)) + Coenzyme A; catalyst: Diacylglycerol O-acyltransferase